One subsystem of NP_bin_35_pep (JianfengLiu1/Biohydrogen_GEMs_iMeta), a genome-scale metabolic model of an organism or community that the file does not name: 5 reactions and 4 genes.
The model file names no subsystems; reactions are grouped by the subsystem or pathway that their identifiers have in BiGG, VMH, KEGG or MetaCyc, so a group may be only a fragment of its pathway.

- H2O + Xylan (4 backbone units, 1 glcur side chain) ⇌ D-Glucuronate + Xylotetraose in the cytosol. Alpha-glucuronidase, de-branching xylan, encoded by NP_bin_35_GM000185.
- 3 H2O + Xylotetraose ⇌ 4 D-Xylose in the cytosol. Exo-xylosidase, encoded by NP_bin_35_GM002110 or NP_bin_35_GM002612.
- 2 H2O + Xylotriose ⇌ 3 D-Xylose in the cytosol. Exo-xylosidase, encoded by NP_bin_35_GM002110 or NP_bin_35_GM002612.
- H2O + Xylobiose ⇌ 2 D-Xylose in the cytosol. Exo-xylosidase, encoded by NP_bin_35_GM002110 or NP_bin_35_GM002612.
- H2O + Xylan (8 backbone units, 2 glcur side chain) → 2 Xylan (4 backbone units, 1 glcur side chain) in the extracellular space. Xylanase (endo-acting) (extracellular), encoded by NP_bin_35_GM000708.

Subsystem: Xylan Metabolism